Path2Models BMID000000140539: Chloroalkane and chloroalkene degradation
Organism: Weissella koreensis (strain KACC 15510)
2 reactions and 4 genes.
The model assigns no subsystems; reactions are grouped by the KEGG pathway of their KEGG reaction, so a group may be only a fragment of its pathway. Arrows are two-way because the pipeline did not curate directions.

1. trans-3-Chloro-2-propene-1-ol:NAD+ oxidoreductase, EC 1.1.1.1
   H(+) + NADH(2-) + trans-3-Chloroallyl aldehyde <=> 3-chloroprop-2-en-1-ol + NAD(+)  (intracellular)
   Genes: adhP or adhE or WKK_RS04480 or WKK_RS04505

2. cis-3-chloro-2-propene-1-ol:NAD+ oxidoreductase, EC 1.1.1.1
   H(+) + NADH(2-) + cis-3-Chloroallyl aldehyde <=> cis-3-chloroprop-2-en-1-ol + NAD(+)  (intracellular)
   Genes: adhP or adhE or WKK_RS04480 or WKK_RS04505